Bifidobacterium shunt in Pseudomonas putida KT2440
Subsystem of RA10 (SystemsBioinformatics/pub-data), a genome-scale metabolic model of Pseudomonas putida KT2440. It holds 12 reactions and 15 genes.

1. transaldolase (TRANSALDOL-RXN), EC 2.2.1.2
   Sedoheptulose7-phosphate + D-glyceraldehyde 3-phosphate <=> D-erythrose 4-phosphate + beta-D-fructofuranose 6-phosphate  (system)
   Genes: PP_2168

2. phosphoglucose isomerase;glucose-6-phosphate isomerase;Glucose-6-phosphate isomerase;glucose 6-phosphate isomerase;phosphohexose isomerase (PGLUCISOM-RXN), EC 5.3.1.9
   D-glucose-6-phosphate <=> beta-D-fructofuranose 6-phosphate  (system)
   Genes: PP_1808 or PP_4701

3. 2,3-bisphosphoglycerate-independent phosphoglycerate mutase;cofactor-independent phosphoglycerate mutase;2,3-bisphosphoglycerate-dependent phosphoglycerate mutase (3PGAREARR-RXN), EC 5.4.2.12
   2-phospho-D-glycerate <=> 3-phospho-D-glycerate  (system)
   Genes: PP_5056

4. phosphoglycerate kinase;3-phosphoglycerate kinase (PHOSGLYPHOS-RXN), EC 2.7.2.3
   ATP + 3-phospho-D-glycerate <=> ADP + 3-phospho-D-glyceroyl-phosphate  (system)
   Genes: PP_4963

5. glyceraldehyde-3-phosphate dehydrogenase;glyceraldehyde 3-phosphate dehydrogenase;NAD+-dependent glyceraldehyde-3-phosphate dehydrogenase;NAD-dependent glyceraldehyde-3-phosphate dehydrogenase (GAPOXNPHOSPHN-RXN), EC 1.2.1.12
   D-glyceraldehyde 3-phosphate + NAD+ + phosphate <=> 3-phospho-D-glyceroyl-phosphate + NADH + H+  (system)
   Genes: PP_1009 or PP_2149

6. sedoheptulose-7-phosphate:D-glyceraldehyde-3-phosphate glycoaldehyde transferase;transketolase (1TRANSKETO-RXN), EC 2.2.1.1
   Sedoheptulose7-phosphate + D-glyceraldehyde 3-phosphate <=> ribose-5-phosphate + D-xylulose 5-phosphate  (system)
   Genes: PP_4965

7. ribose-5-phosphate isomerase A;ribose 5-phosphate isomerase (RIB5PISOM-RXN), EC 5.3.1.6
   ribose-5-phosphate <=> D-ribulose 5-phosphate  (system)
   Genes: PP_5150

8. ribulose phosphate 3-epimerase;ribulose-phosphate 3-epimerase;pentose-5-phosphate 3-epimerase (RIBULP3EPIM-RXN), EC 5.1.3.1
   D-ribulose 5-phosphate <=> D-xylulose 5-phosphate  (system)
   Genes: PP_0415

9. enolase;phosphoglycerate enolase;phosphopyruvate hydratase (2PGADEHYDRAT-RXN), EC 4.2.1.11
   2-phospho-D-glycerate <=> phosphoenolpyruvate + H2O  (system)
   Genes: PP_1612

10. pyruvate kinase (PEPDEPHOS-RXN), EC 2.7.1.40
   ADP + phosphoenolpyruvate + H+ => ATP + pyruvate  (system)
   Genes: PP_1362 or PP_4301

11. alpha-D-glucopyranose 6-kinase;ATP:D-glucose 6-phosphotransferase;glucokinase;hexokinase (GLUCOKIN-RXN), EC 2.7.1.1, 2.7.1.2
   ATP + D-Glucose => ADP + D-glucose-6-phosphate + H+  (system)
   Genes: PP_1011

12. acetate kinase (ACETATEKIN-RXN), EC 2.7.2.1
   acetate + ATP <=> acetyl phosphate + ADP  (system)
   Genes: PP_1457